Arnold2014_WT_cold_Loopless_Cyclic (HAHerrmann/FluxSamplingCol0Fum2): leucine synthesis
Organism: Arabidopsis thaliana
6 reactions and 14 genes.

1. 2-IPM synthase (2IPMS_h), EC 2.3.3.13
   Acetyl-Coenzyme A + H2O, water + 3-Methyl-2-oxobutanoate => CoA + 2-Isopropylmalate + H+, proton  (chloroplast)
   Genes: 2*(MAML-4) or 4*(IMS1) Closed in the default model.

2. 3-IPM dehydratase (3IPMDA1_h), EC 4.2.1.33
   2-Isopropylmalate => H2O, water + 2-Isopropylmaleate  (chloroplast)
   Genes: (AT2G43090 or IPMI2 or IPMI1) and IIL1 Closed in the default model.

3. 3-IPM dehydratase (3IPMDA2_h), EC 4.2.1.33
   H2O, water + 2-Isopropylmaleate => 3-Isopropylmalate  (chloroplast)
   Genes: (AT2G43090 or IPMI2 or IPMI1) and IIL1 Closed in the default model.

4. 3-IPM dehydrogenase (3IPMDH_h), EC 1.1.1.85
   NAD+ + 3-Isopropylmalate => 2-Isopropyl-3-oxosuccinate + H+, proton + NADH  (chloroplast)
   Genes: IMD2 or IMD1 or IMD3 Closed in the default model.

5. spontaneous (IPODC_h)
   2-Isopropyl-3-oxosuccinate + H+, proton => CO2, carbon dioxide + 4-Methyl-2-oxopentanoate  (chloroplast) Closed in the default model.

6. B.-chain-aa transaminase (BAATA2_h), EC 2.6.1.42
   Glutamate + 4-Methyl-2-oxopentanoate => alpha-Ketoglutarate, 2-Oxoglutarate + Leucine  (chloroplast)
   Genes: BCAT3 or BCAT-2 or ATBCAT-5 Closed in the default model.

Genes: 2*, MAML-4, 4*, IMS1, AT2G43090, IPMI2, IPMI1, IIL1, IMD2, IMD1, IMD3, BCAT3, BCAT-2, ATBCAT-5